One subsystem of C_symbiosum (DriesClose/Validation-PaRMMoSaHN), a genome-scale metabolic model of an organism or community that the file does not name: 19 reactions and 7 genes.

1. Acetyl-CoA:formate C-acetyltransferase, EC 2.3.1.54
   Pyruvate + CoA → Acetyl-CoA + Formate  (cytosol)
   Genes: NOEMGP_10350

2. Ethanol:NAD+ oxidoreductase, EC 1.1.1.1
   NAD + Ethanol ⇌ H+ + NADH + Acetaldehyde  (cytosol)
   Genes: NOEMGP_11310 or NOEMGP_12930

3. Glycerol:NAD+ oxidoreductase, EC 1.1.1.1
   NAD + Glycerol ⇌ H+ + NADH + D-Glyceraldehyde  (cytosol)
   Genes: NOEMGP_00940 or NOEMGP_11310 or NOEMGP_12930

4. Retinol:NAD+ oxidoreductase, EC 1.1.1.1
   NAD + Retinol ⇌ H+ + NADH + Retinal  (cytosol)
   Genes: NOEMGP_11310 or NOEMGP_12930

5. Propane-1,3-diol:NAD+ 1-oxidoreductase, EC 1.1.1.1
   H+ + NADH + Propanal ⇌ NAD + Optal  (cytosol)
   Genes: NOEMGP_07960 or NOEMGP_11310 or NOEMGP_12930 or NOEMGP_14250 or NOEMGP_14885

6. Phenylethylalcohol:NAD+ oxidoreductase, EC 1.1.1.1
   NAD + 2-phenylethanol ⇌ H+ + NADH + alpha-Tolualdehyde  (cytosol)
   Genes: NOEMGP_11310 or NOEMGP_12930

7. 4-Hydroxyphenylethanol:NAD+ oxidoreductase, EC 1.1.1.1
   NAD + Tyrosol ⇌ H+ + NADH + 4-Hydroxyphenylacetaldehyde  (cytosol)
   Genes: NOEMGP_11310 or NOEMGP_12930

8. rxn03282, EC 1.1.1.1
   NAD + 5beta-Cholestane-3alpha,7alpha,26-triol ⇌ H+ + NADH + 3alpha,7alpha-Dihydroxy-5beta-cholestan-26-al  (cytosol)
   Genes: NOEMGP_11310 or NOEMGP_12930

9. 3,4-Dihydroxyphenylethyleneglycol:NAD+ oxidoreductase, EC 1.1.1.1
   NAD + 3,4-Dihydroxyphenylethyleneglycol ⇌ H+ + NADH + 3,4-Dihydroxymandelaldehyde  (cytosol)
   Genes: NOEMGP_11310 or NOEMGP_12930

10. 3-Methylbutanol:NAD(P) oxidoreductase, EC 1.1.1.1
   NAD + Isoamyl alcohol ⇌ H+ + NADH + 3-Methylbutanal  (cytosol)
   Genes: NOEMGP_11310 or NOEMGP_12930

11. 1-hydroxymethylnaphthalene:NAD+ oxidoreductase, EC 1.1.1.1
   NAD + 1-Naphthalenemethanol ⇌ H+ + NADH + 1-Naphthaldehyde  (cytosol)
   Genes: NOEMGP_11310 or NOEMGP_12930

12. (2-naphthyl)methanol:NAD+ oxidoreductase, EC 1.1.1.1
   NAD + (2-Naphthyl)methanol ⇌ H+ + NADH + 2-Naphthaldehyde  (cytosol)
   Genes: NOEMGP_11310 or NOEMGP_12930

13. propanoyl-CoA:formate C-propanoyltransferase, EC 2.3.1.54
   CoA + 2-Oxobutyrate → Formate + Propionyl-CoA  (cytosol)
   Genes: NOEMGP_10350

14. Trichloroethanol:NAD+ oxidoreductase, EC 1.1.1.1
   H+ + NADH + Chloral hydrate → H2O + NAD + Trichloroethanol  (cytosol)
   Genes: NOEMGP_11310 or NOEMGP_12930

15. alcophosphamide:NAD+ oxidoreductase, EC 1.1.1.1
   H+ + NADH + Aldophosphamide ⇌ NAD + Alcophosphamide  (cytosol)
   Genes: NOEMGP_11310 or NOEMGP_12930

16. 2-phenyl-1,3-propanediol monocarbamate:NAD+ oxidoreductase, EC 1.1.1.1
   NAD + 2-Phenyl-1,3-propanediol monocarbamate ⇌ H+ + NADH + 3-Carbamoyl-2-phenylpropionaldehyde  (cytosol)
   Genes: NOEMGP_11310 or NOEMGP_12930

17. 4-hydroxy-5-phenyltetrahydro-1,3-oxazin-2-one:NAD+ oxidoreductase, EC 1.1.1.1
   NAD + 4-Hydroxy-5-phenyltetrahydro-1,3-oxazin-2-one ⇌ H+ + NADH + 5-Phenyl-1,3-oxazinane-2,4-dione  (cytosol)
   Genes: NOEMGP_11310 or NOEMGP_12930

18. trans-3-Chloro-2-propene-1-ol:NAD+ oxidoreductase, EC 1.1.1.1
   NAD + trans-3-Chloro-2-propene-1-ol ⇌ H+ + NADH + 3-Chloroallyl aldehyde  (cytosol)
   Genes: NOEMGP_11310 or NOEMGP_12930

19. cis-3-Chloro-2-propene-1-ol:NAD+ oxidoreductase, EC 1.1.1.1
   NAD + cis-3-Chloro-2-propene-1-ol ⇌ H+ + NADH + cis-3-Chloroallyl aldehyde  (cytosol)
   Genes: NOEMGP_11310 or NOEMGP_12930

Subsystem: pyruvate fermentation to ethanol I